2025039.0 (lanl/friendlyNets): One carbon pool by folate
Organism: Pseudolactococcus reticulitermitis
9 reactions and 7 genes.
The model file names no subsystems; reactions are grouped by the subsystem or pathway that their identifiers have in BiGG, VMH, KEGG or MetaCyc, so a group may be only a fragment of its pathway.

- NADP + 5-Methyltetrahydrofolate ⇌ NADPH + 5-10-Methylenetetrahydrofolate + H+ in the cytosol. 5-methyltetrahydrofolate:NADP+ oxidoreductase (EC 1.5.1.20), encoded by WP_094783897.1.
- NADP + 5-10-Methylenetetrahydrofolate ⇌ 5-10-Methenyltetrahydrofolate + NADPH in the cytosol. 5,10-methylenetetrahydrofolate:NADP+ oxidoreductase (EC 1.5.1.5), encoded by WP_094783718.1.
- H2O + 5-10-Methenyltetrahydrofolate ⇌ H+ + 10-Formyltetrahydrofolate in the cytosol. 5,10-Methenyltetrahydrofolate 5-hydrolase(decyclizing) (EC 3.5.4.9), encoded by WP_094783718.1.
- N-Formyl-GAR + 2 H+ + Tetrahydrofolate ⇌ GAR + H2O + 5-10-Methenyltetrahydrofolate in the cytosol. rxn03005 (EC 2.1.2.2), encoded by WP_094784444.1.
- H2O + 5-10-Methenyltetrahydrofolate ⇌ H+ + 5-Formyltetrahydrofolate in the cytosol. S-Aminomethyldihydrolipoylprotein:(6S)-tetrahydrofolate aminomethyltransferase (ammonia-forming) (EC 2.1.2.10), encoded by WP_094783899.1.
- 5-Formyltetrahydrofolate + ATP → ADP + Phosphate + 5-10-Methenyltetrahydrofolate in the cytosol. 5-Formyltetrahydrofolate cyclo-ligase (ADP-forming) (EC 6.3.3.2), encoded by WP_094785100.1.
- ATP + Formate + Tetrahydrofolate → ADP + Phosphate + 10-Formyltetrahydrofolate in the cytosol. Formate:tetrahydrofolate ligase (ADP-forming) (EC 6.3.4.3), encoded by WP_094783823.1.
- NADP + Tetrahydrofolate ⇌ NADPH + H+ + Dihydrofolate in the cytosol. 5,6,7,8-Tetrahydrofolate:NADP+ oxidoreductase (EC 1.5.1.3), encoded by WP_094784630.1.
- Dihydrofolate + NADP ⇌ Folate + NADPH + H+ in the cytosol. Dihydrofolate:NADP+ oxidoreductase (EC 1.5.1.3), encoded by WP_094784630.1.

Genes: WP_094783897.1, WP_094783718.1, WP_094785100.1, WP_094783823.1, WP_094784444.1, WP_094783899.1, WP_094784630.1